One subsystem of GCA_010120595.1 (dienerlab/2026_strain_course), a genome-scale metabolic model of an organism or community that the file does not name: 5 reactions and 1 gene.

1. Cytidine aminohydrolase, EC 3.5.4.5
   H2O + H+ + Cytidine → NH3 + Uridine  (cytosol)

2. Uridine ribohydrolase, EC 3.2.2.3
   H2O + Uridine ⇌ Uracil + D-Ribose  (cytosol)
   Genes: CP038020_1_535

3. Uridine ribohydrolase, EC 3.2.2.3
   H2O + Uridine ⇌ Uracil + beta-D-Ribofuranose  (cytosol)
   Genes: CP038020_1_535

4. Deoxycytidine aminohydrolase, EC 3.5.4.5
   H2O + H+ + Deoxycytidine → NH3 + Deoxyuridine  (cytosol)

5. 5'-deoxy-5-fluorocytidine aminohydrolase, EC 3.5.4.5
   H2O + H+ + 5'-Deoxy-5-fluorocytidine → NH3 + Doxifluridine  (cytosol)

Subsystem: pyrimidine ribonucleosides salvage II